Pathway: Other glycan degradation - Caldicellulosiruptor acetigenus I77R1B
KEGG pathway cki00511
Organism: Caldicellulosiruptor acetigenus I77R1B (Prokaryotes > Bacteria > other Bacillota > Caldicellulosiruptor)
The steps and any description are KEGG's general ones. This genome's genes are matched to them by orthology.
Class: Metabolism > Glycan biosynthesis and metabolism

Genes
- Calkr_1855: glycoside hydrolase family 2 sugar binding protein [K01190; EC 3.2.1.23]
- Calkr_0218: glycoside hydrolase family 2 immunoglobulin domain protein beta-sandwich [K01192; EC 3.2.1.25]
- Calkr_0491: Alpha-L-fucosidase [K15923; EC 3.2.1.51]
